AGORA2 Escherichia coli N1: Terpenoid backbone biosynthesis
Organism: Escherichia coli N1
20 reactions and 18 genes.

- Glyceraldehyde 3-phosphate + H+ + Pyruvate -> CO2 + 1-deoxy-D-xylulose 5-phosphate in the cytosol. 1-deoxy-D-xylulose 5-phosphate synthase (EC 4.1.3.37), encoded by 1005567.3.459.peg.
- 1-deoxy-D-xylulose 5-phosphate + H+ + NADPH <-> 2-C-methyl-D-erythritol 4-phosphate + NADP+ in the cytosol. 1-deoxy-D-xylulose reductoisomerase, reversible (EC 1.1.1.267), encoded by ECN1_RS21170 or WP_000811923.1.
- 2-C-methyl-D-erythritol 4-phosphate + CTP + H+ -> 4-(cytidine 5-diphospho)-2-C-methyl-D-erythritol + Diphosphate in the cytosol. 2-C-methyl-D-erythritol 4-phosphate cytidylyltransferase (EC 2.7.7.60), encoded by ECN1_RS08940 or WP_000246129.1.
- 4-(cytidine 5-diphospho)-2-C-methyl-D-erythritol + ATP -> 2-phospho-4-(cytidine 5-diphospho)-2-C-methyl-D-erythritol + ADP + H+ in the cytosol. 4-(cytidine 5-diphospho)-2-C-methyl-D-erythritol kinase (EC 2.7.1.148), encoded by ECN1_RS16480.
- 2-phospho-4-(cytidine 5-diphospho)-2-C-methyl-D-erythritol -> 2-C-methyl-D-erythritol 2,4-cyclodiphosphate + CMP in the cytosol. 2-C-methyl-D-erythritol 2,4-cyclodiphosphate synthase (EC 4.6.1.12), encoded by WP_001219242.1 or ECN1_RS08945.
- 2-C-methyl-D-erythritol 2,4-cyclodiphosphate + NADH -> 1-hydroxy-2-methyl-2-(E)-butenyl 4-diphosphate + H2O + NAD+ in the cytosol. 2C-methyl-D-erythritol 2,4 cyclodiphosphate dehydratase (EC 1.17.7.1), encoded by ECN1_RS10005.
- 1-hydroxy-2-methyl-2-(E)-butenyl 4-diphosphate + H+ + NADH -> Dimethylallyl diphosphate + H2O + NAD+ in the cytosol. 1-hydroxy-2-methyl-2-(E)-butenyl 4-diphosphate reductase (dmpp) (EC 1.17.1.2), encoded by WP_001166396.1 or ECN1_RS21885.
- Aspulvinone E + 2 Dimethylallyl diphosphate <-> Aspulvinone H + 2 Diphosphate in the cytosol. Dimethylallyl-diphosphate:aspulvinone-E dimethylallyltransferase, encoded by ECN1_RS02715.
- 1-hydroxy-2-methyl-2-(E)-butenyl 4-diphosphate + H+ + NADPH <-> Dimethylallyl diphosphate + H2O + NADP+ in the cytosol. 4-hydroxy-3-methylbut-2-enyl diphosphate reductase (NADP), reversible (EC 1.17.1.2), encoded by ECN1_RS21885 or WP_001166396.1.
- Dimethylallyl diphosphate + Leachianone G <-> Diphosphate + Sophoraflavanone G in the cytosol. dimethylallyl-diphosphate:leachianone-G 2-dimethylallyltransferase, encoded by WP_001280338.1 or ECN1_RS02055.
- Dimethylallyl diphosphate + Naringenin <-> Flavaprenin + Diphosphate in the cytosol. dimethylallyl-diphosphate:naringenin 8-dimethylallyltransferase, encoded by ECN1_RS03270.
- 1-hydroxy-2-methyl-2-(E)-butenyl 4-diphosphate + H+ + NADH -> H2O + Isopentenyl diphosphate + NAD+ in the cytosol. 1-hydroxy-2-methyl-2-(E)-butenyl 4-diphosphate reductase (ipdp) (EC 1.17.1.2), encoded by WP_001166396.1 or ECN1_RS21885.
- 2-trans,6-trans,10-trans-geranylgeranyl diphosphate(3-) + Isopentenyl diphosphate -> all-trans-Pentaprenyl diphosphate + Diphosphate in the cytosol. geranylgeranyltranstransferase (EC 2.5.1.81), encoded by ECN1_RS06805 or WP_001047332.1.
- Isopentenyl diphosphate + all-trans-Pentaprenyl diphosphate -> all-trans-Hexaprenyl diphosphate + Diphosphate in the cytosol. trans-pentaprenyltranstransferase (EC 2.5.1.90), encoded by ECN1_RS06805 or WP_001047332.1.
- all-trans-Hexaprenyl diphosphate + Isopentenyl diphosphate -> all-trans-Heptaprenyl diphosphate + Diphosphate in the cytosol. trans-hexaprenyltranstransferase (EC 2.5.1.30), encoded by ECN1_RS06805 or WP_001047332.1.
- all-trans-Heptaprenyl diphosphate + Isopentenyl diphosphate -> all-trans-Octaprenyl diphosphate + Diphosphate in the cytosol. all-trans-Heptaprenyltransferase (EC 2.5.1.90), encoded by ECN1_RS06805 or WP_001047332.1.
- Farnesyl diphosphate + 4 Isopentenyl diphosphate -> all-trans-Heptaprenyl diphosphate + 4 Diphosphate in the cytosol. prenyl transferase (EC 2.5.1.30), no gene assigned.
- 1-hydroxy-2-methyl-2-(E)-butenyl 4-diphosphate + H+ + NADPH -> H2O + Isopentenyl diphosphate + NADP+ in the cytosol. isopentenyl-diphosphateNAD(P)+ oxidoreductase (EC 1.17.1.2), encoded by ECN1_RS21885 or WP_001166396.1.
- H2O + O2 + Prenyl-L-cysteine -> L-cysteine + Hydrogen peroxide + Prenal in the cytosol. S-prenyl-L-cysteine:oxygen oxidoreductase, encoded by WP_001305659.1.
- 4-hydroxybenzoate + all-trans-Nonaprenyl diphosphate; solanesyl diphosphate <-> Nonaprenyl-4-hydroxybenzoate + Diphosphate in the cytosol. solanesyl-diphosphate:4-hydroxybenzoate nonaprenyltransferase, encoded by ECN1_RS02715.